Cardiolipin Biosynthesis CL(i-12:0/15:0/a-25:0/a-25:0) (SMP0311639)

Organism: Mus musculus
Category: Metabolite Pathway / Metabolic

Summary:
Cardiolipin (CL) is an important component of the inner mitochondrial membrane where it constitutes about 20% of the total lipid composition. It is essential for the optimal function of numerous enzymes that are involved in mitochondrial energy metabolism (Wikipedia). Cardiolipin biosynthesis occurs mainly in the mitochondria, but there also exists an alternative synthesis route for CDP-diacylglycerol that takes place in the endoplasmic reticulum. This second route may supplement this pathway. All membrane-localized enzymes are coloured dark green in the image. First, dihydroxyacetone phosphate (or glycerone phosphate) from glycolysis is used by the cytosolic enzyme glycerol-3-phosphate dehydrogenase [NAD(+)] to synthesize sn-glycerol 3-phosphate. Second, the mitochondrial outer membrane enzyme glycerol-3-phosphate acyltransferase esterifies an acyl-group to the sn-1 position of sn-glycerol 3-phosphate to form 1-acyl-sn-glycerol 3-phosphate (lysophosphatidic acid or LPA). Third, the enzyme 1-acyl-sn-glycerol-3-phosphate acyltransferase converts LPA into phosphatidic acid (PA or 1,2-diacyl-sn-glycerol 3-phosphate) by esterifying an acyl-group to the sn-2 position of the glycerol backbone. PA is then transferred to the inner mitochondrial membrane to continue cardiolipin synthesis. Fourth, magnesium-dependent phosphatidate cytidylyltransferase catalyzes the conversion of PA into CDP-diacylglycerol. Fifth, CDP-diacylglycerol--glycerol-3-phosphate 3-phosphatidyltransferase synthesizes phosphatidylglycerophosphate (PGP). Sixth, phosphatidylglycerophosphatase and protein-tyrosine phosphatase dephosphorylates PGP to form phosphatidylglycerol (PG). Last, cardiolipin synthase catalyzes the synthesis of cardiolipin by transferring a phosphatidyl group from a second CDP-diacylglycerol to PG. It requires a divalent metal cation cofactor.

References:
PMID 3027100, PMID 3755721, PMID 3015943, PMID 1721057, PMID 16682971, PMID 16141072